PWY-8279 in an organism or community that the file does not name
Subsystem of SRR22360819_bin.12 (ParkinsonLab/Chicken_microbiome), a genome-scale metabolic model of an organism or community that the file does not name. It holds 8 reactions and 2 genes.

1. Octanoyl-[acyl-carrier protein]:malonyl-[acyl-carrier-protein] C-acyltransferase (decarboxylating) (rxn05343_c0), EC 2.3.1.180
   H+ + Octanoyl-ACP + Malonyl-acyl-carrierprotein- => CO2 + 3-oxodecanoyl-acp + ACP  (cytosol)
   Genes: k141_4528_1442_501

2. Tetradecanoyl-[acyl-carrier protein]:malonyl-[acyl-carrier-protein] C-acyltransferase (decarboxylating) (rxn05344_c0), EC 2.3.1.180
   H+ + Malonyl-acyl-carrierprotein- + Myristoyl-ACP => CO2 + ACP + 3-oxohexadecanoyl-acp  (cytosol)
   Genes: k141_4528_1442_501

3. dodecanoyl-[acyl-carrier-protein]:malonyl-[acyl-carrier-protein] C-acyltransferase (decarboxylating) (rxn05345_c0), EC 2.3.1.180
   H+ + Malonyl-acyl-carrierprotein- + Dodecanoyl-ACP => CO2 + ACP + 3-oxotetradecanoyl-acp  (cytosol)
   Genes: k141_4528_1442_501

4. butyryl-[acyl-carrier protein]:malonyl-[acyl-carrier-protein] C-acyltransferase (decarboxylating) (rxn05346_c0), EC 2.3.1.180
   H+ + Malonyl-acyl-carrierprotein- + Butyryl-ACP => CO2 + ACP + 3-Oxohexanoyl-[acp]  (cytosol)
   Genes: k141_4528_1442_501

5. Acyl-[acyl-carrier-protein]:malonyl-[acyl-carrier-protein] C-acyltransferase (decarboxylating) (rxn05347_c0), EC 2.3.1.180
   H+ + Malonyl-acyl-carrierprotein- + Acetyl-ACP => CO2 + ACP + Acetoacetyl-ACP  (cytosol)
   Genes: k141_4528_1442_501

6. Decanoyl-[acyl-carrier protein]:malonyl-[acyl-carrier-protein] C-acyltransferase (decarboxylating) (rxn05348_c0), EC 2.3.1.180
   H+ + Malonyl-acyl-carrierprotein- + Decanoyl-ACP => CO2 + ACP + 3-oxododecanoyl-acp  (cytosol)
   Genes: k141_4528_1442_501

7. hexanoyl-[acyl-carrier protein]:malonyl-[acyl-carrier-protein] C-acyltransferase (decarboxylating) (rxn05350_c0), EC 2.3.1.180
   H+ + Malonyl-acyl-carrierprotein- + Hexanoyl-ACP => CO2 + ACP + 3-oxooctanoyl-acp  (cytosol)
   Genes: k141_4528_1442_501

8. Dodecanoyl-[acyl-carrier-protein] hydrolase (rxn06556_c0), EC 3.1.2.21
   H2O + Dodecanoyl-ACP => H+ + ACP + ddca  (cytosol)
   Genes: k141_174783_1749_3812

Genes: k141_4528_1442_501, k141_174783_1749_3812